Drug metabolism in Homo sapiens
Subsystem of NCI_H226 (SysBioChalmers/EnzymeConstrained_humanModels), a genome-scale metabolic model of Homo sapiens. It holds 28 reactions and 17 genes.

1. beta oxidation of 3-S-hydroxy-pravastatin-CoA to tatranor-CoA derivative in hepatocytes, mitochondria, EC 1.3.99.-, 4.2.1.17, 1.1.1.211, 2.3.1.16
   2 CoA + 2 FAD + 2 H2O + 2 NAD+ + 3'-S-hydroxy-pravastatin-CoA => 2 acetyl-CoA + 2 FADH2 + 2 H+ + 2 NADH + O2 + 3'-S-hydroxy-pravastatin-tetranor-CoA  (mitochondria)
   Genes: ACADVL or HADHA or HADHB
   Evidence: PMID 1680649

2. 3-hydroxy pravastatin exit into portal blood
   3'-S-hydroxy-pravastatin [cytosol] <=> 3'-S-hydroxy-pravastatin [extracellular]
   Evidence: PMID 11192473

3. uptake of allopurinol by the enterocytes
   H+ [extracellular] + allopurinol [extracellular] => H+ [cytosol] + allopurinol [cytosol]
   Genes: SLC28A3
   Evidence: PMID 17655371

4. oxidation of allopurinol to oxypurinol in hepatocytes, EC 1.17.3.2, 1.2.3.1
   H2O + O2 + allopurinol => H2O2 + oxypurinol  (cytosol)
   Genes: AOX1
   Evidence: PMID 17655371

5. uptake of acetaminophen by enterocytes
   acetaminophen/paracetamol [extracellular] <=> acetaminophen/paracetamol [cytosol]
   Evidence: PMID 8165189, 34689

6. sulphation of acetaminophen in hepatocytes, EC 2.8.2.1
   PAPS + acetaminophen/paracetamol => H+ + PAP + sulphate-conjugate-acetaminophen  (cytosol)
   Genes: SULT1A1
   Evidence: PMID 2088871, 11535246, 9194521, 11215692

7. efflux of acetaminophen-sulphate into hepatic vein
   ATP [cytosol] + H2O [cytosol] + sulphate-conjugate-acetaminophen [cytosol] => ADP [cytosol] + H+ [cytosol] + Pi [cytosol] + sulphate-conjugate-acetaminophen [extracellular]
   Genes: ABCC4
   Evidence: PMID 17640958

8. uptake of atorvastatin by enterocytes by MCT1
   H+ [extracellular] + atorvastatin-acid [extracellular] <=> H+ [cytosol] + atorvastatin-acid [cytosol]
   Genes: SLC16A1
   Evidence: PMID 10751037, 14695265, 9639576

9. efflux of fluvastatin from enterocytes into portal blood
   fluvastatin [cytosol] <=> fluvastatin [extracellular]
   Evidence: PMID 11368292

10. passive diffusion of ibuprofen_R
   ibuprofen-R [extracellular] <=> ibuprofen-R [cytosol]
   Evidence: PMID 20726987

11. thioesterification of ibuprofen_R in hepatocytes, EC 6.2.1.3
   ATP + CoA + ibuprofen-R => AMP + PPi + ibuprofen-CoA-R form  (cytosol)
   Genes: ACSL1
   Evidence: PMID 10725307, 1859831, 8381432, 18988084

12. chiral conversion of R to S form of iburpofen in hepatocytes, EC 5.1.99.4
   ibuprofen-CoA-R form <=> ibuprofen-CoA-S form  (cytosol)
   Genes: AMACR
   Evidence: PMID 8381432, 19949916

13. hydrolysis of ibuprofen-CoA in hepatocytes, EC 3.1.2.2, 3.1.2.27, 3.1.2.-
   H2O + ibuprofen-CoA-S form => CoA + H+ + ibuprofen-S  (cytosol)
   Genes: ACOT8 or ACOT2
   Evidence: PMID 9299485

14. 3HPVSCOAitm
   3'-S-hydroxy-pravastatin-CoA [mitochondria] <=> 3'-S-hydroxy-pravastatin-CoA [cytosol]

15. 3HPVSCOAitx
   3'-S-hydroxy-pravastatin-CoA [cytosol] <=> 3'-S-hydroxy-pravastatin-CoA [peroxisome]

16. beta oxidation of 3-S-hydroxy-pravastatin-CoA to tetranor-CoA in hepatocytes, peroxisomes, EC 1.3.3.6, 4.2.1.17, 1.1.1.35, 2.3.1.16
   2 CoA + 2 H2O + 2 NAD+ + O2 + 3'-S-hydroxy-pravastatin-CoA => 2 acetyl-CoA + 2 H+ + 2 H2O2 + 2 NADH + 3'-S-hydroxy-pravastatin-tetranor-CoA  (peroxisome)
   Genes: ACAA1 or HSD17B4 or ACOX1
   Evidence: PMID 1680649

17. FVSitx
   fluvastatin [cytosol] <=> fluvastatin [peroxisome]

18. formation of deoxy-fluvastatin-dinor, EC 1.3.3.6, 4.2.1.17, 1.1.1.35, 2.3.1.16
   CoA + H2O + NAD+ + fluvastatin => acetyl-CoA + H+ + H2O2 + NADH + deoxy-fluvastatin-dinor  (peroxisome)
   Genes: ACAA1 or HSD17B4 or ACOX1
   Evidence: PMID 9804052, 8104114

19. 3HPVSCOAhc
   ATP + CoA + 3'-S-hydroxy-pravastatin => AMP + PPi + 3'-S-hydroxy-pravastatin-CoA  (cytosol)

20. FVSCOAhc
   ATP + CoA + fluvastatin => AMP + PPi + fluvastatin-CoA form  (cytosol)

21. FVSCOAitx
   fluvastatin-CoA form [cytosol] <=> fluvastatin-CoA form [peroxisome]

22. beta oxidation (4 cycles) & CYP oxidation of fluvastatin-CoA to des-isoproylpropionic-acid-fluvastatin-CoA in hepatocytes, EC 1.3.3.6, 4.2.1.17, 1.1.1.35, 2.3.1.16, 1.14.13.-
   4 CoA + 2 H2O + 4 NAD+ + NADPH + 2 O2 + fluvastatin-CoA form => 4 acetyl-CoA + 3 H+ + 2 H2O2 + 4 NADH + NADP+ + des-isoproylpropionic-acid-fluvastatin-CoA  (peroxisome)
   Genes: ACAA1 or HSD17B4 or ACOX1
   Evidence: PMID 9804052, 8104114

23. beta-glucuronidase of cerivastatin-M1-glucuronide to M1 form, EC 3.2.1.31
   H2O + cerivastatin-M1-glucuronide => glucuronate + cerivastatin-M1  (endoplasmic reticulum)
   Genes: GUSB
   Evidence: PMID 9172950, 11950779, 15801541

24. glucuronidation of cerivastatin-M1, EC 2.4.1.17
   UDP-glucuronate + cerivastatin-M1 => H+ + UDP + cerivastatin-M1-glucuronide  (endoplasmic reticulum)
   Genes: UGT1A1
   Evidence: PMID 9172950, 11950779, 15801541

25. beta-glucuronidase of cerivastatin-M23-glucuronide to M23 form, EC 3.2.1.31
   H2O + cerivastatin-M23-glucuronide => glucuronate + cerivastatin-M23  (endoplasmic reticulum)
   Genes: GUSB
   Evidence: PMID 9172950, 11950779, 15801541

26. glucuronidation of cerivastatin-M23, EC 2.4.1.17
   UDP-glucuronate + cerivastatin-M23 => H+ + UDP + cerivastatin-M23-glucuronide  (endoplasmic reticulum)
   Genes: UGT1A1
   Evidence: PMID 9172950, 11950779, 15801541

27. beta-glucuronidation of simvastatin-acyl-glucuronide to simvastatin dihydroxy acid form, EC 3.2.1.31
   H2O + simvastatin-acyl-glucuronide => glucuronate + H+ + simvastatin dihydroxy acid form  (endoplasmic reticulum)
   Genes: GUSB
   Evidence: PMID 11950779

28. glucuronidation of the open acid form of simvastatin, EC 2.4.1.17
   UDP-glucuronate + simvastatin dihydroxy acid form => UDP + simvastatin-acyl-glucuronide  (endoplasmic reticulum)
   Genes: UGT1A1
   Evidence: PMID 11950779